Model Exported from COBRA Toolbox (emilpaulitz/PCM): Phenylalanine, tyrosine and tryptophan biosynthesis
Organism: an organism or community that the file does not name
12 reactions and 23 genes.

1. L-Phenylalanine:2-oxoglutarate aminotransferase (R00694), EC 2.6.1.1, 2.6.1.9
   alpha-Ketoglutarate, 2-Oxoglutarate + Phenylalanine <-> Glutamate + Phenylpyruvate  (chloroplast)
   Genes: LOC112289009 or lcl_NC_037253.1_prot_XP_024389638.1_1410

2. prephenate hydro-lyase (decarboxylating; phenylpyruvate-forming) (R01373), EC 4.2.1.91, 4.2.1.51
   H+, proton + Prephenate <-> H2O, water + CO2, carbon dioxide + Phenylpyruvate  (chloroplast)

3. chorismate pyruvate-lyase (amino-accepting; anthranilate-forming) (R00985), EC 4.1.3.27
   Ammonia + Chorismate <-> H2O, water + Pyruvate + H+, proton + Anthranilate  (chloroplast)

4. (1S,2R)-1-C-(indol-3-yl)glycerol 3-phosphate D-glyceraldehyde-3-phosphate-lyase (R02340), EC 4.2.1.20, 4.1.2.8
   Indoleglycerol phosphate <-> 2 H+, proton + Glyceraldehyde 3-phosphate + Indole  (chloroplast)
   Genes: (At3g54640 and (lcl_NC_037270.1_prot_XP_024401912.1_811 or lcl_NC_037270.1_prot_XP_024401913.1_812 or lcl_NC_037270.1_prot_XP_024401914.1_813 or lcl_NC_037270.1_prot_XP_024401915.1_814 or lcl_NC_037274.1_prot_XP_024361021.1_581 or lcl_NC_037274.1_prot_XP_024361022.1_582 or lcl_NC_037274.1_prot_XP_024361023.1_583 or lcl_NC_037274.1_prot_XP_024361024.1_584 or lcl_NC_037274.1_prot_XP_024361025.1_585 or lcl_NC_037274.1_prot_XP_024361026.1_586 or lcl_NC_037274.1_prot_XP_024361027.1_587 or lcl_NC_037274.1_prot_XP_024361028.1_588 or lcl_NC_037274.1_prot_XP_024361029.1_589 or lcl_NC_037274.1_prot_XP_024361030.1_590 or lcl_NC_037274.1_prot_XP_024361031.1_591 or lcl_NC_037274.1_prot_XP_024361032.1_592)) or (At3g54640 and (lcl_NC_037270.1_prot_XP_024401912.1_811 or lcl_NC_037270.1_prot_XP_024401913.1_812 or lcl_NC_037270.1_prot_XP_024401914.1_813 or lcl_NC_037270.1_prot_XP_024401915.1_814 or lcl_NC_037274.1_prot_XP_024361021.1_581 or lcl_NC_037274.1_prot_XP_024361022.1_582 or lcl_NC_037274.1_prot_XP_024361023.1_583 or lcl_NC_037274.1_prot_XP_024361024.1_584 or lcl_NC_037274.1_prot_XP_024361025.1_585 or lcl_NC_037274.1_prot_XP_024361026.1_586 or lcl_NC_037274.1_prot_XP_024361027.1_587 or lcl_NC_037274.1_prot_XP_024361028.1_588 or lcl_NC_037274.1_prot_XP_024361029.1_589 or lcl_NC_037274.1_prot_XP_024361030.1_590 or lcl_NC_037274.1_prot_XP_024361031.1_591 or lcl_NC_037274.1_prot_XP_024361032.1_592))

5. N-(5-Phospho-beta-D-ribosyl)anthranilate ketol-isomerase (R03509), EC 5.3.1.24
   3 H+, proton + N-(5-Phospho-D-ribosyl)anthranilate -> 1-(2-Carboxyphenylamino)-1-deoxy-D-ribulose 5-phosphate  (chloroplast)
   Genes: LOC112294463

6. 1-(2-Carboxyphenylamino)-1-deoxy-D-ribulose-5-phosphate carboxy-lyase(cyclizing) (R03508), EC 4.1.1.48
   1-(2-Carboxyphenylamino)-1-deoxy-D-ribulose 5-phosphate -> H2O, water + CO2, carbon dioxide + Indoleglycerol phosphate  (chloroplast)
   Genes: LOC112288009

7. L-serine hydro-lyase [adding 1-C-(indol-3-yl)glycerol 3-phosphate; L-tryptophan and glyceraldehyde-3-phosphate-forming] (R02722), EC 4.2.1.20
   Serine + Indoleglycerol phosphate -> H2O, water + L-Tryptophan + 2 H+, proton + Glyceraldehyde 3-phosphate  (chloroplast)
   Genes: (At3g54640 and (lcl_NC_037270.1_prot_XP_024401912.1_811 or lcl_NC_037270.1_prot_XP_024401913.1_812 or lcl_NC_037270.1_prot_XP_024401914.1_813 or lcl_NC_037270.1_prot_XP_024401915.1_814 or lcl_NC_037274.1_prot_XP_024361021.1_581 or lcl_NC_037274.1_prot_XP_024361022.1_582 or lcl_NC_037274.1_prot_XP_024361023.1_583 or lcl_NC_037274.1_prot_XP_024361024.1_584 or lcl_NC_037274.1_prot_XP_024361025.1_585 or lcl_NC_037274.1_prot_XP_024361026.1_586 or lcl_NC_037274.1_prot_XP_024361027.1_587 or lcl_NC_037274.1_prot_XP_024361028.1_588 or lcl_NC_037274.1_prot_XP_024361029.1_589 or lcl_NC_037274.1_prot_XP_024361030.1_590 or lcl_NC_037274.1_prot_XP_024361031.1_591 or lcl_NC_037274.1_prot_XP_024361032.1_592)) or (At3g54640 and (lcl_NC_037270.1_prot_XP_024401912.1_811 or lcl_NC_037270.1_prot_XP_024401913.1_812 or lcl_NC_037270.1_prot_XP_024401914.1_813 or lcl_NC_037270.1_prot_XP_024401915.1_814 or lcl_NC_037274.1_prot_XP_024361021.1_581 or lcl_NC_037274.1_prot_XP_024361022.1_582 or lcl_NC_037274.1_prot_XP_024361023.1_583 or lcl_NC_037274.1_prot_XP_024361024.1_584 or lcl_NC_037274.1_prot_XP_024361025.1_585 or lcl_NC_037274.1_prot_XP_024361026.1_586 or lcl_NC_037274.1_prot_XP_024361027.1_587 or lcl_NC_037274.1_prot_XP_024361028.1_588 or lcl_NC_037274.1_prot_XP_024361029.1_589 or lcl_NC_037274.1_prot_XP_024361030.1_590 or lcl_NC_037274.1_prot_XP_024361031.1_591 or lcl_NC_037274.1_prot_XP_024361032.1_592))

8. prephenate:NADP+ oxidoreductase(decarboxylating) (R01730), EC 1.3.1.13
   Nicotinamide adenine dinucleotide phosphate + H+, proton + Prephenate -> Nicotinamide adenine dinucleotide phosphate - reduced + CO2, carbon dioxide + 3-(4-Hydroxyphenyl)pyruvate  (chloroplast)
   Note: Imported from aragem model, gpr from Uniprot

9. L-serine hydro-lyase (adding indole; L-tryptophan-forming) (R00674), EC 4.2.1.20
   Serine + Indole -> H2O, water + L-Tryptophan  (chloroplast)
   Genes: (At3g54640 and (lcl_NC_037270.1_prot_XP_024401912.1_811 or lcl_NC_037270.1_prot_XP_024401913.1_812 or lcl_NC_037270.1_prot_XP_024401914.1_813 or lcl_NC_037270.1_prot_XP_024401915.1_814 or lcl_NC_037274.1_prot_XP_024361021.1_581 or lcl_NC_037274.1_prot_XP_024361022.1_582 or lcl_NC_037274.1_prot_XP_024361023.1_583 or lcl_NC_037274.1_prot_XP_024361024.1_584 or lcl_NC_037274.1_prot_XP_024361025.1_585 or lcl_NC_037274.1_prot_XP_024361026.1_586 or lcl_NC_037274.1_prot_XP_024361027.1_587 or lcl_NC_037274.1_prot_XP_024361028.1_588 or lcl_NC_037274.1_prot_XP_024361029.1_589 or lcl_NC_037274.1_prot_XP_024361030.1_590 or lcl_NC_037274.1_prot_XP_024361031.1_591 or lcl_NC_037274.1_prot_XP_024361032.1_592)) or (At3g54640 and (lcl_NC_037270.1_prot_XP_024401912.1_811 or lcl_NC_037270.1_prot_XP_024401913.1_812 or lcl_NC_037270.1_prot_XP_024401914.1_813 or lcl_NC_037270.1_prot_XP_024401915.1_814 or lcl_NC_037274.1_prot_XP_024361021.1_581 or lcl_NC_037274.1_prot_XP_024361022.1_582 or lcl_NC_037274.1_prot_XP_024361023.1_583 or lcl_NC_037274.1_prot_XP_024361024.1_584 or lcl_NC_037274.1_prot_XP_024361025.1_585 or lcl_NC_037274.1_prot_XP_024361026.1_586 or lcl_NC_037274.1_prot_XP_024361027.1_587 or lcl_NC_037274.1_prot_XP_024361028.1_588 or lcl_NC_037274.1_prot_XP_024361029.1_589 or lcl_NC_037274.1_prot_XP_024361030.1_590 or lcl_NC_037274.1_prot_XP_024361031.1_591 or lcl_NC_037274.1_prot_XP_024361032.1_592))

10. N-(5-Phospho-D-ribosyl)anthranilate:pyrophosphate phosphoribosyl-transferase (R01073), EC 2.4.2.18
   Diphosphate, Pyrophosphate + N-(5-Phospho-D-ribosyl)anthranilate <-> Anthranilate + 5-Phosphoribosyl 1-pyrophosphate  (chloroplast)
   Genes: LOC112294424

11. Chorismate pyruvatemutase (R01715), EC 5.4.99.5
   Chorismate <-> Prephenate  (chloroplast)

12. L-arogenate:2-oxoglutarate aminotransferase (R01731), EC 2.6.1.57, 2.6.1.78
   Oxaloacetate + Arogenate <-> Aspartate + Prephenate  (chloroplast)
   Genes: LOC112280653
   Note: Imported from aragem model, gpr from Uniprot